al1.chip14-batch10.240401_constrained (YahyaFarooqi/AntiGEM), a genome-scale metabolic model of Bacillus subtilis subsp. subtilis str. 168: subsystems with one or two reactions
The model file names no subsystems; reactions are grouped by the subsystem or pathway that their identifiers have in BiGG, VMH, KEGG or MetaCyc, so a group may be only a fragment of its pathway.

Ubiquinone and other terpenoid-quinone biosynthesis
1. 2 succinyl 6 hydroxy 2 4 cyclohexadiene 1 carboxylate synthase (2S6HCCi), EC 4.1.1.71, 4.2.99.20, 2.5.1.64, 2.2.1.9, 4.1.3.-
   2-Oxoglutarate + H+ + Isochorismate => 2-Succinyl-6-hydroxy-2,4-cyclohexadiene-1-carboxylate + CO2 + Pyruvate  (cytosol)
   Genes: menD

Methane metabolism
1. Formate dehydrogenase (FDH), EC 1.2.1.2
   Formate + NAD+ => CO2 + NADH  (cytosol)
   Genes: (fdhD and yjgC) or (fdhD and yrhE) or (fdhD and yoaE)

Fructose and mannose metabolism
1. D Fructose 1 phosphate D glyceraldehyde 3 phosphate lyase (FBA2), EC 4.1.2.13
   D-Fructose 1-phosphate => Dihydroxyacetone phosphate + D-Glyceraldehyde  (cytosol)
   Genes: fbaA or iolJ Closed in the default model.

Pyruvate metabolism
1. Phosphotransacetylase (PTAr), EC 2.3.1.8
   Acetyl-CoA + Phosphate => Acetyl phosphate + CoA  (cytosol)
   Genes: pta
2. Acetate kinase (ACKr), EC 2.7.2.15, 2.7.2.1
   Acetyl phosphate + ADP => Acetate + ATP  (cytosol)
   Genes: ackA

Carbohydrate Metabolism
1. Acetolactate decarboxylase (ACLDC), EC 4.1.1.5
   (S)-2-Acetolactate + H+ => R Acetoin + CO2  (cytosol)
   Genes: alsD

Sulfur metabolism
1. Adenosine 5'-phosphosulfate reductase; (APSR), EC 1.8.4.10
   Adenosine 5'-phosphosulfate + Reduced thioredoxin => AMP + 2 H+ + Sulfite + Oxidized thioredoxin  (cytosol)
   Genes: cysH

Alternate Carbon, Butanediol Metabolism
1. Acetoin dehydrogenase (ACTD2)
   R Acetoin + CoA + NAD+ => Acetaldehyde + Acetyl-CoA + H+ + NADH  (cytosol)
   Genes: (acuA and acuB and acuC) or (acoA and acoB and acoC and acoL)

Coenzymes and prosthetic groups
1. 1 4 dihydroxy 2 naphthoate octaprenyltransferase (DHNAOT7)
   1,4-Dihydroxy-2-naphthoate + All-trans-Heptaprenyl diphosphate + NAD+ => 2 Demethylmenaquinone 7 + CO2 + NADH + Diphosphate  (cytosol)
   Genes: menA
2. S adenosylmethione2 demthylmenaquinone methyltransferase  menaquinone 7 (AMMQT7)
   2 Demethylmenaquinone 7 + S-Adenosyl-L-methionine + NADPH => S-Adenosyl-L-homocysteine + Menaquinol 7 + NADP+  (cytosol)
   Genes: menG

Purine metabolism (De novo)
1. Phosphoribosylaminoimidazole carboxylase  ATP dependent (AIRC1)
   5-amino-1-(5-phospho-D-ribosyl)imidazole + ATP + CO2 + H2O => 5-amino-1-(5-phospho-D-ribosyl)imidazole-4-carboxylate + ADP + 2 H+ + Phosphate  (cytosol)
   Genes: purE and purK

Biomass and maintenance functions
1. ATP maintenance requirement (ATPM), EC 3.6.1.5, 3.6.3.34, 3.6.3.20, 3.6.3.53, 3.6.3.8, 3.6.3.32, 3.6.4.12, 3.6.3.48, 3.6.3.40, 3.6.3.9, 3.6.3.23, 3.6.3.22, 3.6.3.54, 3.6.3.1, 3.6.1.8, 3.6.3.29, 3.6.3.17, 3.6.3.50, 3.6.3.39, 3.6.3.19, 3.6.3.4, 3.6.3.35, 3.6.3.16, 3.6.4.4, 3.6.3.37, 3.6.4.8, 3.6.3.31, 3.6.3.6, 3.6.4.5, 3.6.3.52, 3.6.3.2, 3.6.3.14, 3.6.3.51, 3.6.3.25, 3.6.3.38, 3.6.3.33, 3.6.3.43, 3.6.4.10, 3.6.4.13, 3.6.3.3, 3.6.3.10, 3.6.3.24, 3.6.3.44, 3.6.3.15, 3.6.3.5, 3.6.1.3, 3.6.1.15, 3.6.4.2, 3.6.4.3, 3.6.3.42, 3.6.3.11, 3.6.3.28, 3.6.3.30, 3.6.4.1, 3.6.4.11, 3.6.3.47, 3.6.4.6, 3.6.3.36, 3.6.3.21, 3.6.3.12, 3.6.3.18, 3.6.3.26, 3.6.3.27, 3.6.3.7, 3.6.4.9, 3.6.4.7, 3.6.3.46, 3.6.3.41, 3.6.3.49
   ATP + H2O => ADP + H+ + Phosphate  (cytosol)
2. B subtilis biomass  demand (BIOMASS_BS_10)
   0.000367 10-Formyltetrahydrofolate + 0.266902 L-Alanine + 0.00467 AMP + 0.193021 L-Arginine + 0.147987 L-Asparagine + 0.148014 L-Aspartate + 105.053 ATP + 0.003205 Calcium + 5e-06 Cardiolipin B subtilis + 0.000251 CDP + 0.001042 CMP + 0.038902 CTP + 0.05699 L-Cysteine + 0.00011 Diglucosyl 1 2 diacylglycerol + 0.022982 DATP + 0.01738 DCTP + 0.017398 DGTP + 0.022899 DTTP + 0.00345 Iron (Fe3+) + 0.00018 GDP + 0.260335 L-Glutamine + 0.260378 L-Glutamate + 0.408288 Glycine + 0.000503 GMP + 0.003624 Glycerol teichoic acid n45 unlinked unsubstituted + 0.002347 Glycerol teichoic acid n45 unlinked D ala substituted + 0.001819 Glycerol teichoic acid n45 unlinked glucose substituted + 0.062667 GTP + 105 H2O + 0.081739 L-Histidine + 0.269905 L-Isoleucine + 0.706312 Potassium + 0.346445 L-Leucine + 7e-06 Lipoteichoic acid n24 linked glucose substituted + 6e-06 Lipoteichoic acid n24 linked N acetyl D glucosamine + 1.8e-05 Lipoteichoic acid n24 linked D alanine substituted + 1.5e-05 Lipoteichoic acid n24 linked unsubstituted + 0.323093 L-Lysine + 2.2e-05 Lysylphophatidylglycerol + 8.6e-05 Monoglucosyl 1 2 diacylglycerol + 0.113326 L-Methionine + 0.101714 Magnesium + 0.000266 Menaquinol 7 + 0.016164 NAD+ + 0.000934 NADP+ + 0.000216 NADPH + 0.101817 Peptidoglycan subunit of Bacillus subtilis + 0.000176 Phosphatidylglycerol B subtils + 0.175939 L-Phenylalanine + 0.000918 Diphosphate + 0.160642 L-Proline + 0.00056 Phosphatidylethanolamine B subtilis + 0.216213 L-Serine + 6.6e-05 Triglucosyl 1 2 diacylglycerol + 0.003112 Minor teichoic acid acetylgalactosamine glucose phosphate n30 + 0.186317 L-Threonine + 0.054336 L-Tryptophan + 0.110824 L-Tyrosine + 0.041501 UTP + 0.306734 L-Valine => 104.997 ADP + 105 H+ + 104.986 Phosphate  (cytosol)

Glycerolipid metabolism
1. Alcohol dehydrogenase  glycerol  NADP (ALCD19y), EC 1.1.1.372, 1.1.1.72, 1.1.1.21, 1.1.1.2
   D-Glyceraldehyde + H+ + NADPH => Glycerol + NADP+  (cytosol)
   Genes: akrN or iolS

Oxidative Phosphorylation
1. ATP synthase (four protons for one ATP) (ATPS4r), EC 3.6.3.14
   ADP [cytosol] + 4 H+ [extracellular space] + Phosphate [cytosol] => ATP [cytosol] + H2O [cytosol] + 3 H+ [cytosol]
   Genes: atpI and atpB and atpE and atpF and atpH and atpA and atpG and atpD and atpC
2. Thioredoxin reductase (NADPH) (TRDR), EC 1.8.1.9, 1.6.4.5
   H+ + NADPH + Oxidized thioredoxin => NADP+ + Reduced thioredoxin  (cytosol)
   Genes: trxB or trxBB or ffoR

Nucleotide Metabolism
1. CTP synthase  NH3 (CTPS1), EC 6.3.4.2
   ATP + Ammonium + UTP => ADP + CTP + 2 H+ + Phosphate  (cytosol)
   Genes: pyrG
2. 5-Methylcytosine aminohydrolase (MCSNAH), EC 3.5.4.1
   Ammonium + Thymine => 5-Methylcytosine + H2O + H+  (cytosol)
   Genes: tadA

ROS Detoxification
1. Catalase (CAT), EC 1.11.1.21, 1.11.1.6
   2 Hydrogen peroxide => 2 H2O + O2  (cytosol)
   Genes: katA or katE or katX

Cholesterol metabolism
1. Farnesyltranstransferase (FRTT), EC 2.5.1.29
   Farnesyl diphosphate + Isopentenyl diphosphate => Geranylgeranyl diphosphate + Diphosphate  (cytosol)

Purine metabolism
1. Deoxyguanosine kinase (DGNSK), EC 2.7.1.74, 2.7.1.145, 2.7.1.113
   ATP + Deoxyguanosine => ADP + DGMP + H+  (cytosol)
   Genes: dgk
2. Deoxyadenosine kinase (DADNK), EC 2.7.1.74, 2.7.1.145, 2.7.1.76
   ATP + Deoxyadenosine => ADP + DAMP + H+  (cytosol)
   Genes: dck Closed in the default model.

Terpenoid backbone biosynthesis
1. Geranylgeranyltranstransferase (GGTT), EC 2.5.1.81
   Geranylgeranyl diphosphate + Isopentenyl diphosphate => All trans Pentaprenyl diphosphate + Diphosphate  (cytosol)
2. Trans pentaprenyltranstransferase (PPTT), EC 2.5.1.-
   Isopentenyl diphosphate + All trans Pentaprenyl diphosphate => All trans Hexaprenyl diphosphate + Diphosphate  (cytosol)

Folate biosynthesis
1. Dihydroneopterin aldolase (DHNPA_1)
   Dihydroneopterin => 2 Amino 4 hydroxy 6 hydroxymethyl 7 8 dihydropteridine + Glycolaldehyde  (cytosol)
   Genes: folB

Butanoate metabolism
1. HCO3 equilibration reaction (HCO3E), EC 4.2.1.1
   CO2 + H2O => H+ + Bicarbonate  (cytosol)

Teichoic acid biosynthesis
1. Glycerol-3-phosphate cytidylyltransferase (G3PCT), EC 2.7.7.39
   CTP + Glycerol 3-phosphate + H+ => CDPglycerol + Diphosphate  (cytosol)
   Genes: tagD
2. Trans-hexaprenyltranstransferase (HEXTT), EC 2.5.1.-
   All trans Hexaprenyl diphosphate + Isopentenyl diphosphate => All-trans-Heptaprenyl diphosphate + Diphosphate  (cytosol)
   Genes: hepS and hepT

Glycerophospholipid metabolism
1. Glycerol 3 phosphate dehydrogenase  NAD (G3PD1ir), EC 1.1.1.8, 1.1.1.94
   Dihydroxyacetone phosphate + H+ + NADH => Glycerol 3-phosphate + NAD+  (cytosol)
   Genes: gpsA

Glutamate metabolism
1. Glutamine synthetase (GLNS), EC 6.3.1.2
   ATP + L-Glutamate + Ammonium => ADP + L-Glutamine + H+ + Phosphate  (cytosol)
   Genes: glnA
2. Glutamate dehydrogenase  NAD (GLUDxi), EC 1.4.1.3, 1.4.1.2, 1.4.1.4
   L-Glutamate + H2O + NAD+ => 2-Oxoglutarate + H+ + NADH + Ammonium  (cytosol)
   Genes: gudB or rocG

Glyoxylate and dicarboxylate metabolism
1. Glycolate oxidase (GLYCTO1), EC 1.1.3.15
   Glycolate + O2 => Glyoxylate + Hydrogen peroxide  (cytosol)
   Genes: glcD Closed in the default model.
2. Glyoxylate oxidase (GLXO1)
   Glyoxylate + H2O + NAD+ => 2 H+ + NADH + Oxalate  (cytosol)
   Genes: dhaS or aldY or aldX Closed in the default model.

Anaplerotic Reactions
1. Malic enzyme (NADP) (ME2), EC 1.1.1.40
   L-Malate + NADP+ => CO2 + NADPH + Pyruvate  (cytosol)
   Genes: maeB
2. Inorganic diphosphatase (PPA), EC 3.6.1.1
   H2O + Diphosphate => H+ + 2 Phosphate  (cytosol)
   Genes: ppaC

Pyrimidine metabolism
1. Pyrimidine-nucleoside phosphorylase (cytosine) (PYNP1), EC 2.4.2.2
   Cytosine + Alpha-D-Ribose 1-phosphate => Cytidine + Phosphate  (cytosol)
   Genes: pdp

Nucleotides
1. Sulfate adenylyltransferase (SADT), EC 2.7.7.4
   ATP + H+ + Sulfate => Adenosine 5'-phosphosulfate + Diphosphate  (cytosol)
   Genes: sat

Carbohydrates and related molecules
1. Succinate dehydrogenase (SUCD5_BS)
   FADH2 [cytosol] + 2 H+ [extracellular space] + Menaquinone 7 [cytosol] => FAD [cytosol] + 2 H+ [cytosol] + Menaquinol 7 [cytosol]
   Genes: sdhC and sdhA and sdhB

Phosphate and sulfur
1. Sulfite reductase  NADPH2 (SULR_1), EC 1.8.1.2
   4 H+ + 3 NADPH + Sulfite => 3 H2O + Hydrogen sulfide + 3 NADP+  (cytosol)
   Genes: cysI or cysJ

Aminosugars metabolism
1. UDP N acetylglucosamine 4 epimerase (UAG4E), EC 5.1.3.7, 5.1.3.2
   UDP-N-acetyl-D-glucosamine => UDP N acetyl D galactosamine  (cytosol)
   Genes: ytcB or galE